One subsystem of 161.90 (emmamglass/PATHGENN), a genome-scale metabolic model of Treponema pallidum subsp. pallidum: 4 reactions and 3 genes.
The model file names no subsystems; reactions are grouped by the subsystem or pathway that their identifiers have in BiGG, VMH, KEGG or MetaCyc, so a group may be only a fragment of its pathway.
The model names genes by KEGG entries, such as tpa:TP_0824. These are probably homologs, not this organism's own genes.

reaction | equation | compartment | EC | gene rule | PMID
1-Deoxy-D-Xylulose-5-Phosphate Synthase | Glyceraldehyde3-phosphate + Pyruvate + H+ => 1-deoxy-D-xylulose5-phosphate + CO2 | cytosol | 2.2.1.7 | tpa:TP_0824 | -
Rxnqt-4191.D | Thiamine phosphate + H2O => Thiamin + Phosphate + H+ | cytosol | 3.1.3.-, 3.1.3.100, 3.1.3.2 | psuu:Psuf_007680 | -
Thiamine Pyrophosphokinase | ATP + Thiamin <=> AMP + TPP + H+ | cytosol | 2.7.6.2 | tpa:TP_0518 | -
Thiamin Diphosphate Phosphohydrolase | TPP + H2O <=> Phosphate + H+ + Thiamine phosphate | cytosol | 3.6.1.15 | psuu:Psuf_007680 | -

Subsystem: Thiamine metabolism